Phosphatidylethanolamine Biosynthesis PE(24:0/18:3(9Z,12Z,15Z)) (SMP0131727, PW133395)

Organism: Mus musculus
Category: Metabolite Pathway / Metabolic
Propagated by homology from PW016720

Summary:
Phosphatidylethanolamines (PE) are a class of phospholipids that incorporate a phosphoric acid headgroup into a diacylglycerol backbone. They are the second most abundant phospholipid in eukaryotic cell membranes, and contrary to phosphatidylcholine, it is concentrated with phosphatidylserine in the cell membrane's inner leaflet. In Homo sapiens, there exist two phosphatidylethanolamine biosynthesis pathways. In the visualization, all enzymes that are dark green in colour are membrane-localized. The first pathway synthesizes phosphatidylethanolamine from ethanolamine via the Kennedy pathway. First, the cytosol-localized enzyme choline/ethanolamine kinase catalyzes the conversion of choline into phosphocholine. Second, choline-phosphate cytidylyltransferase, localized to the endoplasmic reticulum membrane, catalyzes the conversion of phosphocholine to CDP-choline. Last, choline/ethanolaminephosphotransferase catalyzes phosphatidylcholine biosynthesis from CDP-choline. It requires either magnesium or manganese ions as cofactors. Phosphatidylethanolamine is also synthesized from phosphatidylserine at the mitochondrial inner membrane by phosphatidylserine decarboxylase. Phosphatidylserine, itself, is synthesized using a base-exchange reaction with phosphatidylcholine. This reaction is catalyzed by phosphatidylserine synthase which is located in the endoplasmic reticulum membrane.

Reactions among these elements:
1. Ethanolamine + Adenosine triphosphate => O-Phosphoethanolamine + Adenosine diphosphate + Hydrogen Ion; catalysed by Choline/ethanolamine kinase (Chka)
2. Cytidine triphosphate + O-Phosphoethanolamine => Pyrophosphate + CDP-ethanolamine; catalysed by Ethanolamine-phosphate cytidylyltransferase (Pcyt2)
3. CDP-ethanolamine + DG(24:0/18:3(9Z,12Z,15Z)/0:0) => Cytidine monophosphate + PE(24:0/18:3(9Z,12Z,15Z)); catalysed by Choline/ethanolaminephosphotransferase
4. PC(24:0/18:3(9Z,12Z,15Z)) + L-Serine => Choline + PS(24:0/18:3(9Z,12Z,15Z)); catalysed by Phosphatidylserine synthase
5. PS(24:0/18:3(9Z,12Z,15Z)) => PE(24:0/18:3(9Z,12Z,15Z)) + Carbon dioxide; catalysed by Phosphatidylserine decarboxylase

Proteins:
Ethanolamine-phosphate cytidylyltransferase (Pcyt2, Q922E4)

Metabolites:
Adenosine diphosphate; Adenosine triphosphate; Carbon dioxide; CDP-ethanolamine; Choline; Cytidine monophosphate; Cytidine triphosphate; DG(24:0/18:3(9Z,12Z,15Z)/0:0); Ethanolamine; Hydrogen Ion; L-Serine; O-Phosphoethanolamine; PC(24:0/18:3(9Z,12Z,15Z)); PE(24:0/18:3(9Z,12Z,15Z)); Phosphatidylcholine; PS(24:0/18:3(9Z,12Z,15Z)); Pyrophosphate

References:
PMID 9714798, PMID 10706593, PMID 19468303, PMID 15489334, PMID 21183079, PMID 9516423